. (ModelSEED/MicrobiomeNotebooks): Valine, leucine and isoleucine biosynthesis
Organism: Subdoligranulum variabile DSM 15176
13 reactions and 9 genes.
The model file names no subsystems; reactions are grouped by the subsystem or pathway that their identifiers have in BiGG, VMH, KEGG or MetaCyc, so a group may be only a fragment of its pathway.

1. (R)-2,3-Dihydroxy-3-methylpentanoate:NADP+ oxidoreductase (isomerizing), EC 1.1.1.86
   NADP + 2,3-Dihydroxy-3-methylvalerate <-> NADPH + H+ + (R)-3-Hydroxy-3-methyl-2-oxopentanoate  (cytosol)
   Genes: LNLACP_10365 or LNLACP_10365 or LNLACP_10365

2. (S)-2-Aceto-2-hydroxybutanoate:NADP+ oxidoreductase (isomerizing), EC 1.1.1.86, 5.4.99.3
   2-Aceto-2-hydroxybutanoate <-> (R)-3-Hydroxy-3-methyl-2-oxopentanoate  (cytosol)
   Genes: LNLACP_10365 or LNLACP_10365 or LNLACP_10365

3. 3-Isopropylmalate hydro-lyase, EC 4.2.1.33
   3-Isopropylmalate <-> H2O + 2-Isopropylmaleate  (cytosol)
   Genes: LNLACP_01430 and LNLACP_01425

4. 2-Isopropylmalate hydro-lyase, EC 4.2.1.33
   2-Isopropylmalate <-> H2O + 2-Isopropylmaleate  (cytosol)
   Genes: LNLACP_01425 or LNLACP_01430

5. 3-Isopropylmalate:NAD+ oxidoreductase, EC 1.1.1.85
   NAD + 3-Isopropylmalate <-> NADH + H+ + 2-isopropyl-3-oxosuccinate  (cytosol)
   Genes: LNLACP_01420

6. 2-Oxo-4-methyl-3-carboxypentanoate decarboxylation
   H+ + 2-isopropyl-3-oxosuccinate -> CO2 + 4MOP  (cytosol)

7. (R)-2,3-Dihydroxy-3-methylpentanoate hydro-lyase, EC 4.2.1.9
   2,3-Dihydroxy-3-methylvalerate -> H2O + 3MOP  (cytosol)
   Genes: LNLACP_09020 or LNLACP_10370

8. (2R,3S)-3-methylmalate:NAD+ oxidoreductase, EC 1.1.1.85
   NADH + CO2 + 2-Oxobutyrate <-> NAD + D-erythro-3-Methylmalate  (cytosol)
   Genes: LNLACP_01420

9. (R)-2,3-Dihydroxy-3-methylbutanoate:NADP+ oxidoreductase (isomerizing), EC 1.1.1.86
   NADP + 2,3-Dihydroxy-isovalerate <-> NADPH + H+ + 2-Oxo-3-hydroxyisovalerate  (cytosol)
   Genes: LNLACP_10365 or LNLACP_10365 or LNLACP_10365

10. pyruvate:2-oxobutanoate acetaldehydetransferase (decarboxylating), EC 2.2.1.6
   Pyruvate + H+ + 2-Oxobutyrate -> CO2 + 2-Aceto-2-hydroxybutanoate  (cytosol)
   Genes: LNLACP_10355 and LNLACP_10360

11. pyruvate:pyruvate acetaldehydetransferase (decarboxylating), EC 2.2.1.6, 4.1.3.18
   2 Pyruvate + H+ -> CO2 + (2S)-2-hydroxy-2-methyl-3-oxobutanoate  (cytosol)
   Genes: LNLACP_10355 and LNLACP_10360

12. (R)-2,3-Dihydroxy-3-methylbutanoate hydro-lyase, EC 4.2.1.9
   (2R)-2,3-dihydroxy-3-methylbutanoate -> H2O + 3-Methyl-2-oxobutanoate  (cytosol)
   Genes: LNLACP_09020 or LNLACP_10370

13. acetyl-CoA:3-methyl-2-oxobutanoate C-acetyltransferase (thioester-hydrolysing, carboxymethyl-forming), EC 2.3.3.13, 4.1.3.12
   H2O + Acetyl-CoA + 3-Methyl-2-oxobutanoate -> CoA + H+ + 2-Isopropylmalate  (cytosol)
   Genes: LNLACP_01435